One subsystem of output_pathwaytools_IAI1 (PaulineGHG/aucomana), a genome-scale metabolic model of an organism or community that the file does not name: 3 reactions and 5 genes.

- L-Arabinose <=> L-ribulose in the cytosol. L-arabinose isomerase, encoded by ECIAI1_0062.
- L-ribulose + ATP => H+ + L-ribulose 5-phosphate + ADP in the cytosol. L-ribulokinase, encoded by ECIAI1_0063.
- L-ribulose 5-phosphate <=> D-xylulose 5-phosphate in the cytosol. L-ribulose 5-phosphate 4-epimerase, encoded by (ECIAI1_0061) or (ECIAI1_3750) or (ECIAI1_4431).

Genes: ECIAI1_0062, ECIAI1_0061, ECIAI1_3750, ECIAI1_4431, ECIAI1_0063

Subsystem: L-arabinose degradation I